Metabolic pathways - Microbacterium aurum (part 1 of 7)
KEGG pathway maur01100
Organism: Microbacterium aurum (Prokaryotes > Bacteria > Actinomycetota > Microbacterium)
Genes are placed on KEGG's reference pathway by orthology. The organism may not use every step.
Class: Pathway map

Citrate cycle (TCA cycle, Krebs cycle) (module M00009, complete in this genome)
Step 1: Acetyl-CoA + Oxaloacetate <=> Citrate. Citrate + CoA <=> Acetyl-CoA + H2O + Oxaloacetate (R00351, EC 2.3.3.1). Catalysed by citrate synthase: BOH66_07405.
Step 2: Citrate <=> Isocitrate. Citrate <=> cis-Aconitate + H2O (R01325, EC 4.2.1.3). Catalysed by aconitate hydratase: acnA (BOH66_09825). Then: Isocitrate <=> cis-Aconitate + H2O (R01900, EC 4.2.1.3). Catalysed by aconitate hydratase: acnA. Alternatively: Citrate <=> Isocitrate (R01324, EC 4.2.1.3). Catalysed by aconitate hydratase: acnA.
Step 3: Isocitrate <=> 2-Oxoglutarate. Isocitrate + NADP+ <=> Oxalosuccinate + NADPH + H+ (R01899, EC 1.1.1.42). Catalysed by isocitrate dehydrogenase: BOH66_13420. Then: Oxalosuccinate <=> 2-Oxoglutarate + CO2 (R00268, EC 1.1.1.42). Catalysed by isocitrate dehydrogenase: BOH66_13420. Alternatively: Isocitrate + NADP+ <=> 2-Oxoglutarate + CO2 + NADPH + H+ (R00267, EC 1.1.1.42). Catalysed by isocitrate dehydrogenase: BOH66_13420.
Step 4: 2-Oxoglutarate + Enzyme N6-(lipoyl)lysine => [Dihydrolipoyllysine-residue succinyltransferase] S-succinyldihydrolipoyllysine. 2-Oxoglutarate + Thiamin diphosphate <=> 3-Carboxy-1-hydroxypropyl-ThPP + CO2 (R00621, EC 1.2.4.2). Catalysed by multifunctional 2-oxoglutarate metabolism enzyme: kgd (BOH66_12610). Then: 3-Carboxy-1-hydroxypropyl-ThPP + Enzyme N6-(lipoyl)lysine <=> [Dihydrolipoyllysine-residue succinyltransferase] S-succinyldihydrolipoyllysine + Thiamin diphosphate (R03316, EC 1.2.4.2). Catalysed by multifunctional 2-oxoglutarate metabolism enzyme: kgd. Alternatively: 2-Oxoglutarate + Enzyme N6-(lipoyl)lysine <=> [Dihydrolipoyllysine-residue succinyltransferase] S-succinyldihydrolipoyllysine + CO2 (R01700, EC 1.2.4.2). Catalysed by multifunctional 2-oxoglutarate metabolism enzyme: kgd.
Step 5: [Dihydrolipoyllysine-residue succinyltransferase] S-succinyldihydrolipoyllysine => Succinyl-CoA + Enzyme N6-(dihydrolipoyl)lysine. Succinyl-CoA + Enzyme N6-(dihydrolipoyl)lysine <=> CoA + [Dihydrolipoyllysine-residue succinyltransferase] S-succinyldihydrolipoyllysine (R02570, EC 2.3.1.61). Catalysed by multifunctional 2-oxoglutarate metabolism enzyme: kgd.
Step 6: Enzyme N6-(dihydrolipoyl)lysine <=> Enzyme N6-(lipoyl)lysine. Enzyme N6-(dihydrolipoyl)lysine + NAD+ <=> Enzyme N6-(lipoyl)lysine + NADH + H+ (R07618, EC 1.8.1.4). Catalysed by dihydrolipoyl dehydrogenase: BOH66_09735, BOH66_11150.
Step 7: Succinyl-CoA <=> Succinate. ATP + Succinate + CoA <=> ADP + Orthophosphate + Succinyl-CoA (R00405, EC 6.2.1.5). Catalysed by succinyl-CoA synthetase alpha subunit: BOH66_13540; succinyl-CoA synthetase beta subunit: BOH66_13545.
Step 8: Succinate <=> Fumarate. Quinone + Succinate <=> Hydroquinone + Fumarate (R02164, EC 1.3.5.1). Catalysed by succinate dehydrogenase flavoprotein subunit: BOH66_13160; succinate dehydrogenase iron-sulfur subunit: BOH66_13165; succinate dehydrogenase cytochrome b subunit: BOH66_13150; succinate dehydrogenase membrane anchor subunit: BOH66_13155.
Step 9: Fumarate <=> (S)-Malate. (S)-Malate <=> Fumarate + H2O (R01082, EC 4.2.1.2). Catalysed by fumarate hydratase, class II: aspA (BOH66_07140).
Step 10: (S)-Malate <=> Oxaloacetate. (S)-Malate + NAD+ <=> Oxaloacetate + NADH + H+ (R00342, EC 1.1.1.37). Catalysed by malate dehydrogenase: BOH66_15415. Alternatively: (S)-Malate + Quinone <=> Oxaloacetate + Hydroquinone (R00361, EC 1.1.5.4). Catalysed by malate dehydrogenase (quinone): BOH66_05055.

Pentose phosphate pathway (Pentose phosphate cycle) (module M00004, complete in this genome)
Step 1: beta-D-Glucose 6-phosphate <=> D-Glucono-1,5-lactone 6-phosphate. beta-D-Glucose 6-phosphate + NADP+ <=> D-Glucono-1,5-lactone 6-phosphate + NADPH + H+ (R02736, EC 1.1.1.363, 1.1.1.49). Catalysed by glucose-6-phosphate 1-dehydrogenase: BOH66_10725, BOH66_11905. Alternatively: beta-D-Glucose 6-phosphate + NAD+ <=> D-Glucono-1,5-lactone 6-phosphate + NADH + H+ (R10907, EC 1.1.1.363). Catalysed by glucose-6-phosphate 1-dehydrogenase: BOH66_10725, BOH66_11905.
Step 2: D-Glucono-1,5-lactone 6-phosphate <=> 6-Phospho-D-gluconate. D-Glucono-1,5-lactone 6-phosphate + H2O <=> 6-Phospho-D-gluconate (R02035, EC 3.1.1.31). Catalysed by 6-phosphogluconolactonase: BOH66_10735; 6-phosphogluconolactonase: BOH66_04935.
Step 3: 6-Phospho-D-gluconate <=> D-Ribulose 5-phosphate. 6-Phospho-D-gluconate + NADP+ <=> D-Ribulose 5-phosphate + CO2 + NADPH + H+ (R01528, EC 1.1.1.44). Catalysed by 6-phosphogluconate dehydrogenase: BOH66_06875. Alternatively: 6-Phospho-D-gluconate + NAD+ <=> D-Ribulose 5-phosphate + CO2 + NADH + H+ (R10221, EC 1.1.1.343). Catalysed by 6-phosphogluconate dehydrogenase: BOH66_06875.
Step 4: D-Ribulose 5-phosphate <=> D-Xylulose 5-phosphate (R01529, EC 5.1.3.1). Catalysed by ribulose-phosphate 3-epimerase: BOH66_10195.
Step 5: From the product of step 3: D-Ribulose 5-phosphate <=> D-Ribose 5-phosphate. D-Ribose 5-phosphate <=> D-Ribulose 5-phosphate (R01056, EC 5.3.1.6). Catalysed by ribose 5-phosphate isomerase B: BOH66_09140.
Step 6: D-Ribose 5-phosphate + D-Xylulose 5-phosphate <=> Sedoheptulose 7-phosphate + D-Glyceraldehyde 3-phosphate. Sedoheptulose 7-phosphate + D-Glyceraldehyde 3-phosphate <=> D-Ribose 5-phosphate + D-Xylulose 5-phosphate (R01641, EC 2.2.1.1). Catalysed by transketolase: BOH66_10710.
Step 7: Sedoheptulose 7-phosphate + D-Glyceraldehyde 3-phosphate <=> D-Erythrose 4-phosphate + D-Fructose 6-phosphate (R08575, EC 2.2.1.2). Catalysed by transaldolase: BOH66_10715.
Step 8: D-Erythrose 4-phosphate + D-Xylulose 5-phosphate <=> D-Fructose 6-phosphate + D-Glyceraldehyde 3-phosphate. D-Fructose 6-phosphate + D-Glyceraldehyde 3-phosphate <=> D-Erythrose 4-phosphate + D-Xylulose 5-phosphate (R01067, EC 2.2.1.1). Catalysed by transketolase: BOH66_10710.
Step 9: D-Fructose 6-phosphate <=> alpha-D-Glucose 6-phosphate. alpha-D-Glucose 6-phosphate <=> D-Fructose 6-phosphate (R13199, EC 5.3.1.9). Catalysed by glucose-6-phosphate isomerase: BOH66_03825, BOH66_10720; glucose-6-phosphate isomerase, archaeal: BOH66_02965.
Step 10: alpha-D-Glucose 6-phosphate <=> beta-D-Glucose 6-phosphate (R02739, EC 5.3.1.9). Catalysed by glucose-6-phosphate isomerase: BOH66_03825, BOH66_10720; glucose-6-phosphate isomerase, archaeal: BOH66_02965.

Valine/isoleucine biosynthesis, pyruvate => valine / 2-oxobutanoate => isoleucine (module M00019, complete in this genome)
Step 1: Pyruvate <=> (S)-2-Acetolactate. (S)-2-Acetolactate + CO2 <=> 2 Pyruvate (R00226, EC 2.2.1.6). Catalysed by acetolactate synthase I/II/III large subunit: BOH66_08145, BOH66_13290, BOH66_14820; acetolactate synthase I/III small subunit: BOH66_08150.
Step 2: (S)-2-Acetolactate <=> 3-Hydroxy-3-methyl-2-oxobutanoic acid (R05071, EC 1.1.1.86). Catalysed by ketol-acid reductoisomerase: BOH66_08155.
Step 3: 3-Hydroxy-3-methyl-2-oxobutanoic acid => (R)-2,3-Dihydroxy-3-methylbutanoate. (R)-2,3-Dihydroxy-3-methylbutanoate + NADP+ <=> 3-Hydroxy-3-methyl-2-oxobutanoic acid + NADPH + H+ (R04440, EC 1.1.1.86). Catalysed by ketol-acid reductoisomerase: BOH66_08155.
  Alternative to steps 2-3: (S)-2-Acetolactate => (R)-2,3-Dihydroxy-3-methylbutanoate. (R)-2,3-Dihydroxy-3-methylbutanoate + NADP+ <=> (S)-2-Acetolactate + NADPH + H+ (R04439, EC 1.1.1.86). Catalysed by ketol-acid reductoisomerase: BOH66_08155.
Step 4: (R)-2,3-Dihydroxy-3-methylbutanoate <=> 3-Methyl-2-oxobutanoic acid. (R)-2,3-Dihydroxy-3-methylbutanoate <=> 3-Methyl-2-oxobutanoic acid + H2O (R04441, EC 4.2.1.9). Catalysed by dihydroxy-acid dehydratase: BOH66_08140.
Step 5: 3-Methyl-2-oxobutanoic acid <=> L-Valine. L-Valine + 2-Oxoglutarate <=> 3-Methyl-2-oxobutanoic acid + L-Glutamate (R01214, EC 2.6.1.42). Catalysed by branched-chain amino acid aminotransferase: BOH66_08190.
Step 6: New starting compound: 2-Oxobutanoate <=> (S)-2-Aceto-2-hydroxybutanoate. Pyruvate + 2-Oxobutanoate <=> (S)-2-Aceto-2-hydroxybutanoate + CO2 (R08648, EC 2.2.1.6). Catalysed by acetolactate synthase I/II/III large subunit: BOH66_08145, BOH66_13290, BOH66_14820; acetolactate synthase I/III small subunit: BOH66_08150.
Step 7: (S)-2-Aceto-2-hydroxybutanoate <=> (R)-3-Hydroxy-3-methyl-2-oxopentanoate (R05069, EC 1.1.1.86). Catalysed by ketol-acid reductoisomerase: BOH66_08155.
Step 8: (R)-3-Hydroxy-3-methyl-2-oxopentanoate => (R)-2,3-Dihydroxy-3-methylpentanoate. (R)-2,3-Dihydroxy-3-methylpentanoate + NADP+ <=> (R)-3-Hydroxy-3-methyl-2-oxopentanoate + NADPH + H+ (R05068, EC 1.1.1.86). Catalysed by ketol-acid reductoisomerase: BOH66_08155.
Step 9: (R)-2,3-Dihydroxy-3-methylpentanoate <=> (S)-3-Methyl-2-oxopentanoic acid. (R)-2,3-Dihydroxy-3-methylpentanoate <=> (S)-3-Methyl-2-oxopentanoic acid + H2O (R05070, EC 4.2.1.9). Catalysed by dihydroxy-acid dehydratase: BOH66_08140.
Step 10: (S)-3-Methyl-2-oxopentanoic acid <=> L-Isoleucine. L-Isoleucine + 2-Oxoglutarate <=> (S)-3-Methyl-2-oxopentanoic acid + L-Glutamate (R02199, EC 2.6.1.42). Catalysed by branched-chain amino acid aminotransferase: BOH66_08190.

Glycolysis (Embden-Meyerhof pathway), glucose => pyruvate (module M00001, complete in this genome)
Step 1: alpha-D-Glucose <=> alpha-D-Glucose 6-phosphate. ATP + alpha-D-Glucose <=> ADP + alpha-D-Glucose 6-phosphate (R01786, EC 2.7.1.2). Catalysed by glucokinase: BOH66_11090. Alternatively: Polyphosphate + alpha-D-Glucose <=> Polyphosphate + alpha-D-Glucose 6-phosphate (R02189, EC 2.7.1.63). Catalysed by polyphosphate glucokinase: BOH66_09690.
Step 2: alpha-D-Glucose 6-phosphate <=> D-Fructose 6-phosphate. Reaction R13199 (BOH66_03825, BOH66_10720, BOH66_02965), as in step 9 of module M00004.
Step 3: D-Fructose 6-phosphate <=> D-Fructose 1,6-bisphosphate. ATP + D-Fructose 6-phosphate <=> ADP + D-Fructose 1,6-bisphosphate (R00756, EC 2.7.1.11). Catalysed by ATP-dependent phosphofructokinase / diphosphate-dependent phosphofructokinase: BOH66_12015.
Step 4: D-Fructose 1,6-bisphosphate <=> Glycerone phosphate + D-Glyceraldehyde 3-phosphate (R01068, EC 4.1.2.13). Catalysed by fructose-bisphosphate aldolase, class II: BOH66_07175.
Step 5: Glycerone phosphate <=> D-Glyceraldehyde 3-phosphate. D-Glyceraldehyde 3-phosphate <=> Glycerone phosphate (R01015, EC 5.3.1.1). Catalysed by triosephosphate isomerase (TIM): BOH66_10750.
Step 6: D-Glyceraldehyde 3-phosphate <=> 3-Phospho-D-glyceroyl phosphate. D-Glyceraldehyde 3-phosphate + Orthophosphate + NAD+ <=> 3-Phospho-D-glyceroyl phosphate + NADH + H+ (R01061, EC 1.2.1.12). Catalysed by glyceraldehyde 3-phosphate dehydrogenase (phosphorylating): BOH66_10760.
Step 7: 3-Phospho-D-glyceroyl phosphate <=> 3-Phospho-D-glycerate. ATP + 3-Phospho-D-glycerate <=> ADP + 3-Phospho-D-glyceroyl phosphate (R01512, EC 2.7.2.3). Catalysed by phosphoglycerate kinase: BOH66_10755.
Step 8: 3-Phospho-D-glycerate <=> 2-Phospho-D-glycerate. 2-Phospho-D-glycerate <=> 3-Phospho-D-glycerate (R01518, EC 5.4.2.11). Catalysed by 2,3-bisphosphoglycerate-dependent phosphoglycerate mutase: BOH66_05565.
Step 9: 2-Phospho-D-glycerate <=> Phosphoenolpyruvate. 2-Phospho-D-glycerate <=> Phosphoenolpyruvate + H2O (R00658, EC 4.2.1.11). Catalysed by enolase 1/2/3: BOH66_06970.
Step 10: Phosphoenolpyruvate <=> Pyruvate. ATP + Pyruvate <=> ADP + Phosphoenolpyruvate (R00200, EC 2.7.1.40). Catalysed by pyruvate kinase: BOH66_10260.

De novo purine biosynthesis, PRPP + glutamine => IMP (module M00048, complete in this genome)
Step 1: 5-Phospho-alpha-D-ribose 1-diphosphate + L-Glutamine <=> 5-Phosphoribosylamine. 5-Phosphoribosylamine + Diphosphate + L-Glutamate <=> L-Glutamine + 5-Phospho-alpha-D-ribose 1-diphosphate + H2O (R01072, EC 2.4.2.14). Catalysed by amidophosphoribosyltransferase: BOH66_15755.
Step 2: 5-Phosphoribosylamine <=> 5'-Phosphoribosylglycinamide. ATP + 5-Phosphoribosylamine + Glycine <=> ADP + Orthophosphate + 5'-Phosphoribosylglycinamide (R04144, EC 6.3.4.13). Catalysed by phosphoribosylamine---glycine ligase: BOH66_00810.
Step 3: 5'-Phosphoribosylglycinamide <=> 5'-Phosphoribosyl-N-formylglycinamide. 10-Formyltetrahydrofolate + 5'-Phosphoribosylglycinamide <=> Tetrahydrofolate + 5'-Phosphoribosyl-N-formylglycinamide (R04325, EC 2.1.2.2). Catalysed by phosphoribosylglycinamide formyltransferase 1: BOH66_13520.
Step 4: 5'-Phosphoribosyl-N-formylglycinamide <=> 2-(Formamido)-N1-(5'-phosphoribosyl)acetamidine. ATP + 5'-Phosphoribosyl-N-formylglycinamide + L-Glutamine + H2O <=> ADP + Orthophosphate + 2-(Formamido)-N1-(5'-phosphoribosyl)acetamidine + L-Glutamate (R04463, EC 6.3.5.3). Catalysed by phosphoribosylformylglycinamidine synthase subunit PurS: BOH66_00735; phosphoribosylformylglycinamidine synthase subunit PurQ / glutaminase: BOH66_00730; phosphoribosylformylglycinamidine synthase subunit PurL: BOH66_15835.
Step 5: 2-(Formamido)-N1-(5'-phosphoribosyl)acetamidine <=> Aminoimidazole ribotide. ATP + 2-(Formamido)-N1-(5'-phosphoribosyl)acetamidine <=> ADP + Orthophosphate + Aminoimidazole ribotide (R04208, EC 6.3.3.1). Catalysed by phosphoribosylformylglycinamidine cyclo-ligase: BOH66_15760.
Step 6: Aminoimidazole ribotide <=> 5-Carboxyamino-1-(5-phospho-D-ribosyl)imidazole. ATP + Aminoimidazole ribotide + HCO3- <=> ADP + Orthophosphate + 5-Carboxyamino-1-(5-phospho-D-ribosyl)imidazole (R07404, EC 6.3.4.18). Catalysed by 5-(carboxyamino)imidazole ribonucleotide synthase: BOH66_12975.
Step 7: 5-Carboxyamino-1-(5-phospho-D-ribosyl)imidazole <=> 1-(5-Phospho-D-ribosyl)-5-amino-4-imidazolecarboxylate (R07405, EC 5.4.99.18). Catalysed by 5-(carboxyamino)imidazole ribonucleotide mutase: BOH66_12970.
Step 8: 1-(5-Phospho-D-ribosyl)-5-amino-4-imidazolecarboxylate <=> 1-(5'-Phosphoribosyl)-5-amino-4-(N-succinocarboxamide)-imidazole. Reaction R04591. No gene is listed for this step.
Step 9: 1-(5'-Phosphoribosyl)-5-amino-4-(N-succinocarboxamide)-imidazole <=> 1-(5'-Phosphoribosyl)-5-amino-4-imidazolecarboxamide. 1-(5'-Phosphoribosyl)-5-amino-4-(N-succinocarboxamide)-imidazole <=> Fumarate + 1-(5'-Phosphoribosyl)-5-amino-4-imidazolecarboxamide (R04559, EC 4.3.2.2). Catalysed by adenylosuccinate lyase: BOH66_00840.
Step 10: 1-(5'-Phosphoribosyl)-5-amino-4-imidazolecarboxamide <=> 1-(5'-Phosphoribosyl)-5-formamido-4-imidazolecarboxamide. 10-Formyltetrahydrofolate + 1-(5'-Phosphoribosyl)-5-amino-4-imidazolecarboxamide <=> Tetrahydrofolate + 1-(5'-Phosphoribosyl)-5-formamido-4-imidazolecarboxamide (R04560, EC 2.1.2.3). Catalysed by phosphoribosylaminoimidazolecarboxamide formyltransferase / IMP cyclohydrolase: BOH66_13515.
Step 11: 1-(5'-Phosphoribosyl)-5-formamido-4-imidazolecarboxamide <=> IMP. IMP + H2O <=> 1-(5'-Phosphoribosyl)-5-formamido-4-imidazolecarboxamide (R01127, EC 3.5.4.10). Catalysed by phosphoribosylaminoimidazolecarboxamide formyltransferase / IMP cyclohydrolase: BOH66_13515.

Lysine biosynthesis, succinyl-DAP pathway, aspartate => lysine (module M00016, complete in this genome)
Step 1: L-Aspartate <=> 4-Phospho-L-aspartate. ATP + L-Aspartate <=> ADP + 4-Phospho-L-aspartate (R00480, EC 2.7.2.4). Catalysed by aspartate kinase: BOH66_05045.
Step 2: 4-Phospho-L-aspartate <=> L-Aspartate 4-semialdehyde. L-Aspartate 4-semialdehyde + Orthophosphate + NADP+ <=> 4-Phospho-L-aspartate + NADPH + H+ (R02291, EC 1.2.1.11). Catalysed by aspartate-semialdehyde dehydrogenase: BOH66_05050.
Step 3: L-Aspartate 4-semialdehyde <=> (2S,4S)-4-Hydroxy-2,3,4,5-tetrahydrodipicolinate. L-Aspartate 4-semialdehyde + Pyruvate <=> (2S,4S)-4-Hydroxy-2,3,4,5-tetrahydrodipicolinate + H2O (R10147, EC 4.3.3.7). Catalysed by 4-hydroxy-tetrahydrodipicolinate synthase: BOH66_11810.
Step 4: (2S,4S)-4-Hydroxy-2,3,4,5-tetrahydrodipicolinate <=> 2,3,4,5-Tetrahydrodipicolinate. 2,3,4,5-Tetrahydrodipicolinate + NAD+ + H2O <=> (2S,4S)-4-Hydroxy-2,3,4,5-tetrahydrodipicolinate + NADH + H+ (R04198, EC 1.17.1.8). Catalysed by 4-hydroxy-tetrahydrodipicolinate reductase: BOH66_11855. Alternatively: 2,3,4,5-Tetrahydrodipicolinate + NADP+ + H2O <=> (2S,4S)-4-Hydroxy-2,3,4,5-tetrahydrodipicolinate + NADPH + H+ (R04199, EC 1.17.1.8). Catalysed by 4-hydroxy-tetrahydrodipicolinate reductase: BOH66_11855.
Step 5: 2,3,4,5-Tetrahydrodipicolinate <=> N-Succinyl-2-L-amino-6-oxoheptanedioate. Succinyl-CoA + 2,3,4,5-Tetrahydrodipicolinate + H2O <=> CoA + N-Succinyl-2-L-amino-6-oxoheptanedioate (R04365, EC 2.3.1.117). Catalysed by 2,3,4,5-tetrahydropyridine-2,6-dicarboxylate N-succinyltransferase: BOH66_07420.
Step 6: N-Succinyl-2-L-amino-6-oxoheptanedioate <=> N-Succinyl-LL-2,6-diaminoheptanedioate. N-Succinyl-LL-2,6-diaminoheptanedioate + 2-Oxoglutarate <=> N-Succinyl-2-L-amino-6-oxoheptanedioate + L-Glutamate (R04475, EC 2.6.1.17). Catalysed by acetylornithine/N-succinyldiaminopimelate aminotransferase: BOH66_11605; N-succinyldiaminopimelate aminotransferase: BOH66_07615.
Step 7: N-Succinyl-LL-2,6-diaminoheptanedioate <=> LL-2,6-Diaminoheptanedioate. N-Succinyl-LL-2,6-diaminoheptanedioate + H2O <=> Succinate + LL-2,6-Diaminoheptanedioate (R02734, EC 3.5.1.18). Catalysed by succinyl-diaminopimelate desuccinylase: BOH66_07425.
Step 8: LL-2,6-Diaminoheptanedioate <=> meso-2,6-Diaminoheptanedioate (R02735, EC 5.1.1.7). Catalysed by diaminopimelate epimerase: BOH66_11750.
Step 9: meso-2,6-Diaminoheptanedioate <=> L-Lysine. meso-2,6-Diaminoheptanedioate <=> L-Lysine + CO2 (R00451, EC 4.1.1.20). Catalysed by diaminopimelate decarboxylase: BOH66_12360.

Methionine biosynthesis, aspartate => homoserine => methionine (module M00017, complete in this genome)
Step 1: L-Aspartate <=> 4-Phospho-L-aspartate. Reaction R00480 (BOH66_05045), as in step 1 of module M00016.
Step 2: 4-Phospho-L-aspartate <=> L-Aspartate 4-semialdehyde. Reaction R02291 (BOH66_05050), as in step 2 of module M00016.
Step 3: L-Aspartate 4-semialdehyde <=> L-Homoserine. L-Homoserine + NAD+ <=> L-Aspartate 4-semialdehyde + NADH + H+ (R01773, EC 1.1.1.3). Catalysed by homoserine dehydrogenase: BOH66_12355. Alternatively: L-Homoserine + NADP+ <=> L-Aspartate 4-semialdehyde + NADPH + H+ (R01775, EC 1.1.1.3). Catalysed by homoserine dehydrogenase: BOH66_12355.
Step 4: L-Homoserine <=> O-Succinyl-L-homoserine. Succinyl-CoA + L-Homoserine <=> CoA + O-Succinyl-L-homoserine (R01777, EC 2.3.1.46). Catalysed by homoserine O-acetyltransferase/O-succinyltransferase: BOH66_12565.
Step 5: O-Succinyl-L-homoserine <=> L-Cystathionine. O-Succinyl-L-homoserine + L-Cysteine <=> L-Cystathionine + Succinate (R03260, EC 2.5.1.48). Catalysed by cystathionine gamma-synthase: BOH66_03560.
Step 6: From the product of step 3: L-Homoserine <=> O-Phospho-L-homoserine. ATP + L-Homoserine <=> ADP + O-Phospho-L-homoserine (R01771, EC 2.7.1.39). Catalysed by homoserine kinase: BOH66_12345.
Step 7: O-Phospho-L-homoserine <=> L-Cystathionine. Reaction R13363. No gene is listed for this step.
Step 8: L-Cystathionine <=> L-Homocysteine. L-Cystathionine + H2O <=> L-Homocysteine + Ammonia + Pyruvate (R01286, EC 4.4.1.13). Catalysed by cysteine-S-conjugate beta-lyase: BOH66_10660.
Step 9: L-Homocysteine <=> L-Methionine. 5-Methyltetrahydrofolate + L-Homocysteine <=> Tetrahydrofolate + L-Methionine (R00946, EC 2.1.1.13). Catalysed by 5-methyltetrahydrofolate--homocysteine methyltransferase: BOH66_04100. Alternatively: 5-Methyltetrahydropteroyltri-L-glutamate + L-Homocysteine <=> Tetrahydropteroyltri-L-glutamate + L-Methionine (R04405, EC 2.1.1.14). Catalysed by 5-methyltetrahydropteroyltriglutamate--homocysteine methyltransferase: BOH66_01645, BOH66_11725.

Riboflavin biosynthesis, plants and bacteria, GTP => riboflavin/FMN/FAD (module M00125, complete in this genome)
Step 1: GTP <=> 2,5-Diamino-6-(5-phospho-D-ribosylamino)pyrimidin-4(3H)-one. GTP + 4 H2O <=> Formate + 2,5-Diamino-6-(5-phospho-D-ribosylamino)pyrimidin-4(3H)-one + 2 Orthophosphate (R00425, EC 3.5.4.25). Catalysed by 3,4-dihydroxy 2-butanone 4-phosphate synthase / GTP cyclohydrolase II: BOH66_13225.
Step 2: 2,5-Diamino-6-(5-phospho-D-ribosylamino)pyrimidin-4(3H)-one <=> 5-Amino-6-(5'-phosphoribosylamino)uracil. 2,5-Diamino-6-(5-phospho-D-ribosylamino)pyrimidin-4(3H)-one + H2O <=> 5-Amino-6-(5'-phosphoribosylamino)uracil + Ammonia (R03459, EC 3.5.4.26). Catalysed by diaminohydroxyphosphoribosylaminopyrimidine deaminase / 5-amino-6-(5-phosphoribosylamino)uracil reductase: BOH66_13215.
Step 3: 5-Amino-6-(5'-phosphoribosylamino)uracil <=> 5-Amino-6-(5'-phospho-D-ribitylamino)uracil. 5-Amino-6-(5'-phospho-D-ribitylamino)uracil + NADP+ <=> 5-Amino-6-(5'-phosphoribosylamino)uracil + NADPH + H+ (R03458, EC 1.1.1.193). Catalysed by diaminohydroxyphosphoribosylaminopyrimidine deaminase / 5-amino-6-(5-phosphoribosylamino)uracil reductase: BOH66_13215.
Step 4: 5-Amino-6-(5'-phospho-D-ribitylamino)uracil <=> 5-Amino-6-(1-D-ribitylamino)uracil. 5-Amino-6-(5'-phospho-D-ribitylamino)uracil + H2O <=> 5-Amino-6-(1-D-ribitylamino)uracil + Orthophosphate (R07280, EC 3.1.3.104). Catalysed by 5-amino-6-(5-phospho-D-ribitylamino)uracil phosphatase: BOH66_02475.
Step 5: New starting compound: D-Ribulose 5-phosphate <=> L-3,4-Dihydroxybutan-2-one 4-phosphate. D-Ribulose 5-phosphate <=> L-3,4-Dihydroxybutan-2-one 4-phosphate + Formate (R07281, EC 4.1.99.12). Catalysed by 3,4-dihydroxy 2-butanone 4-phosphate synthase / GTP cyclohydrolase II: BOH66_13225.
Step 6: 5-Amino-6-(1-D-ribitylamino)uracil + L-3,4-Dihydroxybutan-2-one 4-phosphate <=> 6,7-Dimethyl-8-(D-ribityl)lumazine. 5-Amino-6-(1-D-ribitylamino)uracil + L-3,4-Dihydroxybutan-2-one 4-phosphate <=> 6,7-Dimethyl-8-(D-ribityl)lumazine + 2 H2O + Orthophosphate (R04457, EC 2.5.1.78). Catalysed by 6,7-dimethyl-8-ribityllumazine synthase: BOH66_13230.
Step 7: 6,7-Dimethyl-8-(D-ribityl)lumazine <=> Riboflavin. 2 6,7-Dimethyl-8-(D-ribityl)lumazine <=> Riboflavin + 5-Amino-6-(1-D-ribitylamino)uracil (R00066, EC 2.5.1.9). Catalysed by riboflavin synthase: BOH66_13220.
Step 8: Riboflavin <=> FMN. ATP + Riboflavin <=> ADP + FMN (R00549, EC 2.7.1.26). Catalysed by riboflavin kinase / FMN adenylyltransferase: BOH66_12045.
Step 9: FMN <=> FAD. ATP + FMN <=> Diphosphate + FAD (R00161, EC 2.7.7.2). Catalysed by riboflavin kinase / FMN adenylyltransferase: BOH66_12045.

Gluconeogenesis, oxaloacetate => fructose-6P (module M00003, complete in this genome)
Step 1: Oxaloacetate <=> Phosphoenolpyruvate. GTP + Oxaloacetate <=> GDP + Phosphoenolpyruvate + CO2 (R00431, EC 4.1.1.32). Catalysed by phosphoenolpyruvate carboxykinase (GTP): BOH66_13270. Alternatively: ITP + Oxaloacetate <=> IDP + Phosphoenolpyruvate + CO2 (R00726, EC 4.1.1.32). Catalysed by phosphoenolpyruvate carboxykinase (GTP): BOH66_13270.
Step 2: Phosphoenolpyruvate <=> 2-Phospho-D-glycerate. Reaction R00658 (BOH66_06970), as in step 9 of module M00001.
Step 3: 2-Phospho-D-glycerate <=> 3-Phospho-D-glycerate. Reaction R01518 (BOH66_05565), as in step 8 of module M00001.
Step 4: 3-Phospho-D-glycerate <=> 3-Phospho-D-glyceroyl phosphate. Reaction R01512 (BOH66_10755), as in step 7 of module M00001.
Step 5: 3-Phospho-D-glyceroyl phosphate <=> D-Glyceraldehyde 3-phosphate. Reaction R01061 (BOH66_10760), as in step 6 of module M00001.
Step 6: D-Glyceraldehyde 3-phosphate <=> Glycerone phosphate. Reaction R01015 (BOH66_10750), as in step 5 of module M00001.
Step 7: Glycerone phosphate + D-Glyceraldehyde 3-phosphate <=> D-Fructose 1,6-bisphosphate. Reaction R01068 (BOH66_07175), as in step 4 of module M00001.
Step 8: D-Fructose 1,6-bisphosphate <=> D-Fructose 6-phosphate. D-Fructose 1,6-bisphosphate + H2O <=> D-Fructose 6-phosphate + Orthophosphate (R00762, EC 3.1.3.11). Catalysed by fructose-1,6-bisphosphatase II: BOH66_07180.

C5 isoprenoid biosynthesis, non-mevalonate pathway (module M00096, complete in this genome)
Step 1: D-Glyceraldehyde 3-phosphate + Pyruvate <=> 1-Deoxy-D-xylulose 5-phosphate. Pyruvate + D-Glyceraldehyde 3-phosphate <=> 1-Deoxy-D-xylulose 5-phosphate + CO2 (R05636, EC 2.2.1.7). Catalysed by 1-deoxy-D-xylulose-5-phosphate synthase: BOH66_09830.
Step 2: 1-Deoxy-D-xylulose 5-phosphate <=> 2-C-Methyl-D-erythritol 4-phosphate. 2-C-Methyl-D-erythritol 4-phosphate + NADP+ <=> 1-Deoxy-D-xylulose 5-phosphate + NADPH + H+ (R05688, EC 1.1.1.267). Catalysed by 1-deoxy-D-xylulose-5-phosphate reductoisomerase: BOH66_12190.
Step 3: 2-C-Methyl-D-erythritol 4-phosphate <=> 4-(Cytidine 5'-diphospho)-2-C-methyl-D-erythritol. 2-C-Methyl-D-erythritol 4-phosphate + CTP <=> 4-(Cytidine 5'-diphospho)-2-C-methyl-D-erythritol + Diphosphate (R05633, EC 2.7.7.60). Catalysed by 2-C-methyl-D-erythritol 4-phosphate cytidylyltransferase / 2-C-methyl-D-erythritol 2,4-cyclodiphosphate synthase: BOH66_05595.
Step 4: 4-(Cytidine 5'-diphospho)-2-C-methyl-D-erythritol <=> 2-Phospho-4-(cytidine 5'-diphospho)-2-C-methyl-D-erythritol. 4-(Cytidine 5'-diphospho)-2-C-methyl-D-erythritol + ATP <=> 2-Phospho-4-(cytidine 5'-diphospho)-2-C-methyl-D-erythritol + ADP (R05634, EC 2.7.1.148). Catalysed by 4-diphosphocytidyl-2-C-methyl-D-erythritol kinase: BOH66_06785.
Step 5: 2-Phospho-4-(cytidine 5'-diphospho)-2-C-methyl-D-erythritol <=> 2-C-Methyl-D-erythritol 2,4-cyclodiphosphate. 2-Phospho-4-(cytidine 5'-diphospho)-2-C-methyl-D-erythritol <=> 2-C-Methyl-D-erythritol 2,4-cyclodiphosphate + CMP (R05637, EC 4.6.1.12). Catalysed by 2-C-methyl-D-erythritol 4-phosphate cytidylyltransferase / 2-C-methyl-D-erythritol 2,4-cyclodiphosphate synthase: BOH66_05595.
Step 6: 2-C-Methyl-D-erythritol 2,4-cyclodiphosphate <=> 1-Hydroxy-2-methyl-2-butenyl 4-diphosphate. 2-C-Methyl-D-erythritol 2,4-cyclodiphosphate + 2 Reduced ferredoxin <=> 1-Hydroxy-2-methyl-2-butenyl 4-diphosphate + H2O + 2 Oxidized ferredoxin (R08689, EC 1.17.7.1). Catalysed by (E)-4-hydroxy-3-methylbut-2-enyl-diphosphate synthase: BOH66_12145. Alternatively: 1-Hydroxy-2-methyl-2-butenyl 4-diphosphate + H2O + Oxidized flavodoxin <=> 2-C-Methyl-D-erythritol 2,4-cyclodiphosphate + Reduced flavodoxin (R10859, EC 1.17.7.3). Catalysed by (E)-4-hydroxy-3-methylbut-2-enyl-diphosphate synthase: BOH66_12145.
Step 7: 1-Hydroxy-2-methyl-2-butenyl 4-diphosphate <=> Isopentenyl diphosphate. 1-Hydroxy-2-methyl-2-butenyl 4-diphosphate + 2 Reduced ferredoxin + 2 H+ <=> Isopentenyl diphosphate + 2 Oxidized ferredoxin + H2O (R05884, EC 1.17.7.4). Catalysed by 4-hydroxy-3-methylbut-2-en-1-yl diphosphate reductase: BOH66_07165.
Step 8: Isopentenyl diphosphate <=> Dimethylallyl diphosphate (R01123, EC 5.3.3.2). Catalysed by isopentenyl-diphosphate Delta-isomerase: BOH66_07590.

Deoxyribonucleotide biosynthesis, ADP/GDP/CDP/UDP => dATP/dGTP/dCTP/dUTP (module M00053, complete in this genome)
Step 1: ADP <=> dADP. dADP + Thioredoxin disulfide + H2O <=> Thioredoxin + ADP (R02017, EC 1.17.4.1). Catalysed by ribonucleoside-diphosphate reductase alpha chain: BOH66_06195; ribonucleoside-diphosphate reductase beta chain: BOH66_06200.
Step 2: dADP <=> dATP. ATP + dADP <=> ADP + dATP (R01137, EC 2.7.4.6). Catalysed by nucleoside-diphosphate kinase: BOH66_09265.
Step 3: New starting compound: GDP <=> dGDP. dGDP + Thioredoxin disulfide + H2O <=> GDP + Thioredoxin (R02019, EC 1.17.4.1). Catalysed by ribonucleoside-diphosphate reductase alpha chain: BOH66_06195; ribonucleoside-diphosphate reductase beta chain: BOH66_06200.
Step 4: dGDP <=> dGTP. ATP + dGDP <=> ADP + dGTP (R01857, EC 2.7.4.6). Catalysed by nucleoside-diphosphate kinase: BOH66_09265.
Step 5: New starting compound: CDP <=> dCDP. dCDP + Thioredoxin disulfide + H2O <=> Thioredoxin + CDP (R02024, EC 1.17.4.1). Catalysed by ribonucleoside-diphosphate reductase alpha chain: BOH66_06195; ribonucleoside-diphosphate reductase beta chain: BOH66_06200.
Step 6: dCDP <=> dCTP. ATP + dCDP <=> ADP + dCTP (R02326, EC 2.7.4.6). Catalysed by nucleoside-diphosphate kinase: BOH66_09265.
Step 7: New starting compound: UDP <=> dUDP. dUDP + Thioredoxin disulfide + H2O <=> Thioredoxin + UDP (R02018, EC 1.17.4.1). Catalysed by ribonucleoside-diphosphate reductase alpha chain: BOH66_06195; ribonucleoside-diphosphate reductase beta chain: BOH66_06200.
Step 8: dUDP <=> dUTP. ATP + dUDP <=> ADP + dUTP (R02331, EC 2.7.4.6). Catalysed by nucleoside-diphosphate kinase: BOH66_09265.

Siroheme biosynthesis, glutamyl-tRNA => siroheme (module M00846, complete in this genome)
Step 1: L-Glutamyl-tRNA(Glu) <=> (S)-4-Amino-5-oxopentanoate. L-Glutamyl-tRNA(Glu) + NADPH + H+ <=> (S)-4-Amino-5-oxopentanoate + tRNA(Glu) + NADP+ (R04109, EC 1.2.1.70). Catalysed by glutamyl-tRNA reductase: BOH66_06715.
Step 2: (S)-4-Amino-5-oxopentanoate <=> 5-Aminolevulinate. 5-Aminolevulinate <=> (S)-4-Amino-5-oxopentanoate (R02272, EC 5.4.3.8). Catalysed by glutamate-1-semialdehyde 2,1-aminomutase: BOH66_02995, BOH66_06755.
